Ubiquinone and other terpenoid-quinone biosynthesis in Chlamydia trachomatis IU888
Subsystem of 1260223.3 (emmamglass/PATHGENN), a genome-scale metabolic model of Chlamydia trachomatis IU888. It holds 10 reactions and 6 genes.
The model file names no subsystems; reactions are grouped by the subsystem or pathway that their identifiers have in BiGG, VMH, KEGG or MetaCyc, so a group may be only a fragment of its pathway.
The model names genes by KEGG entries, such as ctr:CT_220. These are probably homologs, not this organism's own genes.

1. 4-hydroxy-3-polyprenylbenzoate carboxy-lyase, EC 4.1.1.-
   2-Polyprenylphenol + CO2 <=> 4-Hydroxy-3-polyprenylbenzoate + H+  (cytosol)
   Genes: ctr:CT_220

2. Polyisopentenylpyrolinate:4-hydroxybenzoate nonaprenyltransferase, EC 2.5.1.-, 2.5.1.39
   Polyprenyl diphosphate + 4-Hydroxybenzoate <=> PPi + H+ + 4-Hydroxy-3-polyprenylbenzoate  (cytosol)
   Genes: ctrd:SOTOND1_00227

3. R08588, EC 1.21.-.-
   Dehypoxanthine futalosine => Cyclic de-hypoxanthine futalosine + 2 H+  (cytosol)
   Genes: nis:NIS_1358 or ctr:CT_767

4. R08774, EC 2.1.1.201
   2-Polyprenyl-6-methoxy-1,4-benzoquinone + S-Adenosyl-L-methionine <=> 2-Polyprenyl-3-methyl-6-methoxy-1,4-benzoquinone + S-Adenosyl-homocysteine + H+  (cytosol)
   Genes: ctrd:SOTOND1_00454

5. S-Adenosyl-L-Methione:Demethylmenaquinone Methyltransferase, EC 2.1.1.163
   2dmmq7 + S-Adenosyl-L-methionine <=> mql7 + S-Adenosyl-homocysteine + H+  (cytosol)
   Genes: ctrd:SOTOND1_00454

6. S-adenosyl-L-methione:demethylmenaquinol methyltransferase, EC 2.1.1.163
   Demethylmenaquinol + S-Adenosyl-L-methionine <=> Menaquinol + S-Adenosyl-homocysteine + H+  (cytosol)
   Genes: ctrd:SOTOND1_00454

7. rxn03397_c, EC 2.1.1.201
   2-Octaprenyl-6-methoxy-1,4-benzoquinone + S-Adenosyl-L-methionine => 2-Octaprenyl-3-methyl-6-methoxy-1,4-benzoquinone + S-Adenosyl-homocysteine + H+  (cytosol)
   Genes: ctrd:SOTOND1_00454

8. rxn04674, EC 2.1.1.163
   Demethylphylloquinone + S-Adenosyl-L-methionine => Vitamin K1 + S-Adenosyl-homocysteine + H+  (cytosol)
   Genes: ctrd:SOTOND1_00454

9. Tyrosine Transaminase, EC 2.6.1.1, 2.6.1.5, 2.6.1.57
   L-Tyrosine + 2-Oxoglutarate <=> p-hydroxyphenylpyruvate + L-Glutamate  (cytosol)
   Genes: ctg:E11023_03360

10. All-Trans-Octaprenyl-Diphosphate:4-Hydroxybenzoate 3-Octaprenyltransferase, EC 2.5.1.-, 2.5.1.39
   Farnesylfarnesylgeraniol + 4-Hydroxybenzoate => 3-Octaprenyl-4-hydroxybenzoate + PPi + H+  (cytosol)
   Genes: ctrd:SOTOND1_00227